A KEGG organism pathway
Organism: Bifidobacterium animalis subsp. lactis DSM 10140 (Prokaryotes > Bacteria > Actinomycetota > Bifidobacterium)
Derived from the reference map by orthology, which does not show that the pathway is active here.

Reaction sequence 1
Step 1: Acetyl-[acyl-carrier protein] + Malonyl-[acyl-carrier protein] => Acetoacetyl-[acp]. Acetyl-[acyl-carrier protein] + Malonyl-[acyl-carrier protein] <=> Acetoacetyl-[acp] + CO2 + Acyl-carrier protein (R04355, EC 2.3.1.-). Catalysed by fatty acid synthase, bacteria type: Balat_0317.
Step 2: Acetoacetyl-[acp] <=> (3R)-3-Hydroxybutanoyl-[acyl-carrier protein]. (3R)-3-Hydroxybutanoyl-[acyl-carrier protein] + NADP+ <=> Acetoacetyl-[acp] + NADPH + H+ (R04533, EC 2.3.1.-). Catalysed by fatty acid synthase, bacteria type: Balat_0317.
Step 3: (3R)-3-Hydroxybutanoyl-[acyl-carrier protein] <=> But-2-enoyl-[acyl-carrier protein]. (3R)-3-Hydroxybutanoyl-[acyl-carrier protein] <=> But-2-enoyl-[acyl-carrier protein] + H2O (R04428, EC 2.3.1.-). Catalysed by fatty acid synthase, bacteria type: Balat_0317.
Step 4: But-2-enoyl-[acyl-carrier protein] <=> Butyryl-[acp]. Butyryl-[acp] + NAD+ <=> But-2-enoyl-[acyl-carrier protein] + NADH + H+ (R04429, EC 2.3.1.-). Catalysed by fatty acid synthase, bacteria type: Balat_0317.
Step 5: Butyryl-[acp] + Malonyl-[acyl-carrier protein] => 3-Oxohexanoyl-[acp]. Butyryl-[acp] + Malonyl-[acyl-carrier protein] <=> 3-Oxohexanoyl-[acp] + CO2 + Acyl-carrier protein (R04952, EC 2.3.1.-). Catalysed by fatty acid synthase, bacteria type: Balat_0317.
Step 6: 3-Oxohexanoyl-[acp] <=> (3R)-3-Hydroxyhexanoyl-[acyl-carrier protein]. (3R)-3-Hydroxyhexanoyl-[acyl-carrier protein] + NADP+ <=> 3-Oxohexanoyl-[acp] + NADPH + H+ (R04953, EC 2.3.1.-). Catalysed by fatty acid synthase, bacteria type: Balat_0317.
Step 7: (3R)-3-Hydroxyhexanoyl-[acyl-carrier protein] <=> trans-Hex-2-enoyl-[acp]. (3R)-3-Hydroxyhexanoyl-[acyl-carrier protein] <=> trans-Hex-2-enoyl-[acp] + H2O (R04954, EC 2.3.1.-). Catalysed by fatty acid synthase, bacteria type: Balat_0317.
Step 8: trans-Hex-2-enoyl-[acp] <=> Hexanoyl-[acp]. Hexanoyl-[acp] + NAD+ <=> trans-Hex-2-enoyl-[acp] + NADH + H+ (R04955, EC 2.3.1.-). Catalysed by fatty acid synthase, bacteria type: Balat_0317.
Step 9: Hexanoyl-[acp] + Malonyl-[acyl-carrier protein] => 3-Oxooctanoyl-[acp]. Hexanoyl-[acp] + Malonyl-[acyl-carrier protein] <=> 3-Oxooctanoyl-[acp] + CO2 + Acyl-carrier protein (R04957, EC 2.3.1.-). Catalysed by fatty acid synthase, bacteria type: Balat_0317.
Step 10: 3-Oxooctanoyl-[acp] <=> (3R)-3-Hydroxyoctanoyl-[acyl-carrier protein]. (3R)-3-Hydroxyoctanoyl-[acyl-carrier protein] + NADP+ <=> 3-Oxooctanoyl-[acp] + NADPH + H+ (R04536, EC 2.3.1.-). Catalysed by fatty acid synthase, bacteria type: Balat_0317.
Step 11: (3R)-3-Hydroxyoctanoyl-[acyl-carrier protein] <=> trans-Oct-2-enoyl-[acp]. (3R)-3-Hydroxyoctanoyl-[acyl-carrier protein] <=> trans-Oct-2-enoyl-[acp] + H2O (R04537, EC 2.3.1.-). Catalysed by fatty acid synthase, bacteria type: Balat_0317.
Step 12: trans-Oct-2-enoyl-[acp] <=> Octanoyl-[acp]. Octanoyl-[acp] + NAD+ <=> trans-Oct-2-enoyl-[acp] + NADH + H+ (R04958, EC 2.3.1.-). Catalysed by fatty acid synthase, bacteria type: Balat_0317.
Step 13: Octanoyl-[acp] + Malonyl-[acyl-carrier protein] => 3-Oxodecanoyl-[acp]. Octanoyl-[acp] + Malonyl-[acyl-carrier protein] <=> 3-Oxodecanoyl-[acp] + CO2 + Acyl-carrier protein (R04960, EC 2.3.1.-). Catalysed by fatty acid synthase, bacteria type: Balat_0317.
Step 14: 3-Oxodecanoyl-[acp] <=> (3R)-3-Hydroxydecanoyl-[acyl-carrier protein]. (3R)-3-Hydroxydecanoyl-[acyl-carrier protein] + NADP+ <=> 3-Oxodecanoyl-[acp] + NADPH (R04534, EC 2.3.1.-). Catalysed by fatty acid synthase, bacteria type: Balat_0317.
Step 15: (3R)-3-Hydroxydecanoyl-[acyl-carrier protein] <=> trans-Dec-2-enoyl-[acp]. (3R)-3-Hydroxydecanoyl-[acyl-carrier protein] <=> trans-Dec-2-enoyl-[acp] + H2O (R04535, EC 2.3.1.-). Catalysed by fatty acid synthase, bacteria type: Balat_0317.
Step 16: trans-Dec-2-enoyl-[acp] <=> Decanoyl-[acp]. Decanoyl-[acp] + NAD+ <=> trans-Dec-2-enoyl-[acp] + NADH + H+ (R04961, EC 2.3.1.-). Catalysed by fatty acid synthase, bacteria type: Balat_0317.
Step 17: Decanoyl-[acp] + Malonyl-[acyl-carrier protein] => 3-Oxododecanoyl-[acp]. Decanoyl-[acp] + Malonyl-[acyl-carrier protein] <=> 3-Oxododecanoyl-[acp] + CO2 + Acyl-carrier protein (R04963, EC 2.3.1.-). Catalysed by fatty acid synthase, bacteria type: Balat_0317.
Step 18: 3-Oxododecanoyl-[acp] <=> (3R)-3-Hydroxydodecanoyl-[acyl-carrier protein]. (3R)-3-Hydroxydodecanoyl-[acyl-carrier protein] + NADP+ <=> 3-Oxododecanoyl-[acp] + NADPH + H+ (R04964, EC 2.3.1.-). Catalysed by fatty acid synthase, bacteria type: Balat_0317.
Step 19: (3R)-3-Hydroxydodecanoyl-[acyl-carrier protein] <=> trans-Dodec-2-enoyl-[acp]. (3R)-3-Hydroxydodecanoyl-[acyl-carrier protein] <=> trans-Dodec-2-enoyl-[acp] + H2O (R04965, EC 2.3.1.-). Catalysed by fatty acid synthase, bacteria type: Balat_0317.
Step 20: trans-Dodec-2-enoyl-[acp] <=> Dodecanoyl-[acyl-carrier protein]. Dodecanoyl-[acyl-carrier protein] + NAD+ <=> trans-Dodec-2-enoyl-[acp] + NADH + H+ (R04724, EC 2.3.1.-). Catalysed by fatty acid synthase, bacteria type: Balat_0317.
Step 21: Dodecanoyl-[acyl-carrier protein] + Malonyl-[acyl-carrier protein] => 3-Oxotetradecanoyl-[acp]. Dodecanoyl-[acyl-carrier protein] + Malonyl-[acyl-carrier protein] <=> 3-Oxotetradecanoyl-[acp] + CO2 + Acyl-carrier protein (R04726, EC 2.3.1.-). Catalysed by fatty acid synthase, bacteria type: Balat_0317.
Step 22: 3-Oxotetradecanoyl-[acp] <=> (3R)-3-Hydroxytetradecanoyl-[acyl-carrier protein]. (3R)-3-Hydroxytetradecanoyl-[acyl-carrier protein] + NADP+ <=> 3-Oxotetradecanoyl-[acp] + NADPH + H+ (R04566, EC 2.3.1.-). Catalysed by fatty acid synthase, bacteria type: Balat_0317.
Step 23: (3R)-3-Hydroxytetradecanoyl-[acyl-carrier protein] <=> trans-Tetradec-2-enoyl-[acp]. (3R)-3-Hydroxytetradecanoyl-[acyl-carrier protein] <=> trans-Tetradec-2-enoyl-[acp] + H2O (R04568, EC 2.3.1.-). Catalysed by fatty acid synthase, bacteria type: Balat_0317.
Step 24: trans-Tetradec-2-enoyl-[acp] <=> Tetradecanoyl-[acp]. Tetradecanoyl-[acp] + NAD+ <=> trans-Tetradec-2-enoyl-[acp] + NADH + H+ (R04966, EC 2.3.1.-). Catalysed by fatty acid synthase, bacteria type: Balat_0317.
Step 25: Tetradecanoyl-[acp] + Malonyl-[acyl-carrier protein] => 3-Oxohexadecanoyl-[acp]. Tetradecanoyl-[acp] + Malonyl-[acyl-carrier protein] <=> 3-Oxohexadecanoyl-[acp] + CO2 + Acyl-carrier protein (R04968, EC 2.3.1.-). Catalysed by fatty acid synthase, bacteria type: Balat_0317.
Step 26: 3-Oxohexadecanoyl-[acp] <=> (3R)-3-Hydroxypalmitoyl-[acyl-carrier protein]. (3R)-3-Hydroxypalmitoyl-[acyl-carrier protein] + NADP+ <=> 3-Oxohexadecanoyl-[acp] + NADPH + H+ (R04543, EC 2.3.1.-). Catalysed by fatty acid synthase, bacteria type: Balat_0317.
Step 27: (3R)-3-Hydroxypalmitoyl-[acyl-carrier protein] <=> trans-Hexadec-2-enoyl-[acp]. (3R)-3-Hydroxypalmitoyl-[acyl-carrier protein] <=> trans-Hexadec-2-enoyl-[acp] + H2O (R04544, EC 2.3.1.-). Catalysed by fatty acid synthase, bacteria type: Balat_0317.
Step 28: trans-Hexadec-2-enoyl-[acp] <=> Hexadecanoyl-[acp]. Hexadecanoyl-[acp] + NAD+ <=> trans-Hexadec-2-enoyl-[acp] + NADH + H+ (R04969, EC 2.3.1.-). Catalysed by fatty acid synthase, bacteria type: Balat_0317.

Reaction sequence 2
Step 1: Acetyl-CoA <=> Malonyl-CoA. ATP + Acetyl-CoA + HCO3- <=> ADP + Orthophosphate + Malonyl-CoA (R00742, EC 6.4.1.2). Catalysed by acetyl-CoA/propionyl-CoA/long-chain acyl-CoA carboxylase, biotin carboxylase, biotin carboxyl carrier protein: Balat_0141, Balat_0315.
Step 2: Malonyl-CoA => Malonyl-[acyl-carrier protein]. Malonyl-CoA + Acyl-carrier protein <=> CoA + Malonyl-[acyl-carrier protein] (R01626, EC 2.3.1.-). Catalysed by fatty acid synthase, bacteria type: Balat_0317.
Step 3: From the substrate of step 1: Acetyl-CoA => Acetyl-[acyl-carrier protein]. Acetyl-CoA + Acyl-carrier protein <=> CoA + Acetyl-[acyl-carrier protein] (R01624, EC 2.3.1.-). Catalysed by fatty acid synthase, bacteria type: Balat_0317.
Step 4: Acetyl-[acyl-carrier protein] + Malonyl-[acyl-carrier protein] => Acetoacetyl-[acp]. Reaction R04355 (Balat_0317), as in step 1 of reaction sequence 1.

Further reactions
Hexadecanoic acid => Palmitoyl-CoA. ATP + Hexadecanoic acid + CoA <=> AMP + Palmitoyl-CoA + Diphosphate (R01280, EC 6.2.1.3). Catalysed by long-chain-fatty-acid---CoA ligase: long-chain-fatty-acid--CoA ligase (Balat_0678), Balat_0771, Balat_1406.
Hexadecanoyl-[acp] + Malonyl-[acyl-carrier protein] => 3-Oxostearoyl-[acp]. Hexadecanoyl-[acp] + Malonyl-[acyl-carrier protein] <=> 3-Oxostearoyl-[acp] + Acyl-carrier protein + CO2 (R07762, EC 2.3.1.-). Catalysed by fatty acid synthase, bacteria type: Balat_0317.
3-Oxostearoyl-[acp] <=> (3R)-3-Hydroxyoctadecanoyl-[acyl-carrier protein]. 3-Oxostearoyl-[acp] + NADPH + H+ <=> (3R)-3-Hydroxyoctadecanoyl-[acyl-carrier protein] + NADP+ (R07763, EC 2.3.1.-). Catalysed by fatty acid synthase, bacteria type: Balat_0317.
(3R)-3-Hydroxyoctadecanoyl-[acyl-carrier protein] <=> (2E)-Octadecenoyl-[acp]. (3R)-3-Hydroxyoctadecanoyl-[acyl-carrier protein] <=> (2E)-Octadecenoyl-[acp] + H2O (R07764, EC 2.3.1.-). Catalysed by fatty acid synthase, bacteria type: Balat_0317.
(2E)-Octadecenoyl-[acp] <=> Octadecanoyl-[acyl-carrier protein]. (2E)-Octadecenoyl-[acp] + NADH + H+ <=> Octadecanoyl-[acyl-carrier protein] + NAD+ (R07765, EC 2.3.1.-). Catalysed by fatty acid synthase, bacteria type: Balat_0317.
Hexadecanoyl-[acp] => Palmitoyl-CoA. Hexadecanoyl-[acp] + CoA <=> Palmitoyl-CoA + Acyl-carrier protein (R10700, EC 2.3.1.-). Catalysed by fatty acid synthase, bacteria type: Balat_0317.
Long-chain fatty acid => Long-chain acyl-CoA. ATP + Long-chain fatty acid + CoA <=> AMP + Diphosphate + Long-chain acyl-CoA (R00390, EC 6.2.1.3). Catalysed by long-chain-fatty-acid---CoA ligase: long-chain-fatty-acid--CoA ligase, Balat_0771, Balat_1406.
Malonyl-CoA + Acetyl-CoA => Long-chain acyl-CoA. Acetyl-CoA + n Malonyl-CoA + n NADPH + n NADH + 2n H+ <=> Long-chain acyl-CoA + n CoA + n CO2 + n NADP+ + n NAD+ + n H2O (R12328, EC 2.3.1.-). Catalysed by fatty acid synthase, bacteria type: Balat_0317.

Name of this pathway: Fatty acid biosynthesis - Bifidobacterium animalis subsp. lactis DSM 10140
KEGG pathway blt00061
Class: Metabolism > Lipid metabolism

Modules complete in this genome
beta-Oxidation, acyl-CoA synthesis (M00086)
Fatty acid biosynthesis, elongation (M00083)
